# Nicotinate and nicotinamide metabolism - Streptococcus pyogenes MGAS9429 (serotype M12)
KEGG pathway spk00760
Organism: Streptococcus pyogenes MGAS9429 (serotype M12) (Prokaryotes > Bacteria > Bacilli > Streptococcus)
Projected from a reference pathway through KEGG orthologs, so not all of it need apply to this organism.
Class: Metabolism > Metabolism of cofactors and vitamins

## NAD biosynthesis, aspartate => quinolinate => NAD (module M00115, partly present)
(1) L-Aspartate => Iminoaspartate. Reaction R00481 or R07410 or R07407. No gene is listed for this step.
(2) Iminoaspartate => Quinolinate. Reaction R04292. No gene is listed for this step.
(3) Quinolinate => Nicotinate D-ribonucleotide. Nicotinate D-ribonucleotide + Diphosphate + CO2 <=> Quinolinate + 5-Phospho-alpha-D-ribose 1-diphosphate (R03348, EC 2.4.2.19). Catalysed by nicotinate-nucleotide pyrophosphorylase (carboxylating): nadC (MGAS9429_Spy0172).
(4) Nicotinate D-ribonucleotide <=> Deamino-NAD+. ATP + Nicotinate D-ribonucleotide <=> Diphosphate + Deamino-NAD+ (R03005, EC 2.7.7.18). Catalysed by nicotinate-nucleotide adenylyltransferase: nadD (MGAS9429_Spy0262).
(5) Deamino-NAD+ => NAD+. ATP + Deamino-NAD+ + Ammonia <=> AMP + Diphosphate + NAD+ (R00189, EC 6.3.1.5). Catalysed by NAD+ synthase: MGAS9429_Spy1353.

## Further reactions
  Succinate semialdehyde => Succinate. Succinate semialdehyde + NAD+ + H2O <=> Succinate + NADH + H+ (R00713, EC 1.2.1.16). Catalysed by succinate-semialdehyde dehydrogenase / glutarate-semialdehyde dehydrogenase: gabD (MGAS9429_Spy0904).
  Succinate semialdehyde => Succinate. Succinate semialdehyde + NADP+ + H2O <=> Succinate + NADPH + H+ (R00714, EC 1.2.1.16, 1.2.1.79). Catalysed by succinate-semialdehyde dehydrogenase / glutarate-semialdehyde dehydrogenase: gabD.
  Nicotinate D-ribonucleotide <=> Nicotinate. Nicotinate D-ribonucleotide + Diphosphate + ADP + Orthophosphate <=> Nicotinate + 5-Phospho-alpha-D-ribose 1-diphosphate + ATP + H2O + H+ (R01724, EC 6.3.4.21). Catalysed by nicotinate phosphoribosyltransferase: nadE (MGAS9429_Spy1354).
  Nicotinate D-ribonucleoside <=> Nicotinate. Nicotinate D-ribonucleoside + Orthophosphate <=> Nicotinate + alpha-D-Ribose 1-phosphate + H+ (R02295, EC 2.4.2.1). Catalysed by purine-nucleoside phosphorylase: punA (MGAS9429_Spy0754); purine-nucleoside phosphorylase: deoD2 (MGAS9429_Spy0755).
  NAD+ => Nicotinamide. NAD+ + H2O <=> Nicotinamide + ADP-ribose (R00102, EC 3.2.2.5). Catalysed by NAD+ glycohydrolase: nga (MGAS9429_Spy0141).
  Nicotinamide D-ribonucleotide <=> NAD+. ATP + Nicotinamide D-ribonucleotide <=> Diphosphate + NAD+ (R00137, EC 2.7.7.18). Catalysed by nicotinate-nucleotide adenylyltransferase: nadD.
  NAD+ => NADP+. ATP + NAD+ <=> ADP + NADP+ (R00104, EC 2.7.1.23). Catalysed by NAD+ kinase: MGAS9429_Spy0967.
  Nicotinamide-beta-riboside <=> Nicotinamide. Nicotinamide-beta-riboside + Orthophosphate <=> Nicotinamide + alpha-D-Ribose 1-phosphate (R02294, EC 2.4.2.1). Catalysed by purine-nucleoside phosphorylase: punA; purine-nucleoside phosphorylase: deoD2.
